Homologous recombination - Francisella philomiragia subsp. philomiragia ATCC 25017
KEGG pathway fph03440
Organism: Francisella philomiragia subsp. philomiragia ATCC 25017 (Prokaryotes > Bacteria > other Gammaproteobacteria > Francisella)
Projected from a reference pathway through KEGG orthologs, so not all of it need apply to this organism.
Class: Genetic Information Processing > Replication and repair

Genes:
Fphi_0268: single-stranded-DNA-specific exonuclease [K07462; EC 3.1.-.-]
Fphi_0702: single-strand DNA binding protein [K03111]
Fphi_1871: DNA replication and repair protein RecF [K03629]
Fphi_1437: DNA repair protein RecO [K03584]
Fphi_0116: recombination protein RecR [K06187]
Fphi_0704: Calcium-transporting ATPase [K03553]
Fphi_1013: DNA polymerase I [K02335; EC 2.7.7.7]
Fphi_1568: Holliday junction DNA helicase, subunit [K03550]
Fphi_1721: Holliday junction DNA helicase, subunit [K03551; EC 5.6.2.4]
Fphi_1566: Crossover junction endodeoxyribonuclease [K01159; EC 3.1.21.10]
Fphi_0490: ATP-dependent DNA helicase [K03655; EC 5.6.2.4]
Fphi_1331: ATP-dependent exoDNAse (exonuclease V) beta subunit [K03582; EC 3.1.11.5]
Fphi_1326: exodeoxyribonuclease V, gamma subunit [K03583; EC 3.1.11.5]
Fphi_1332: Exodeoxyribonuclease V [K03581; EC 3.1.11.5]
Fphi_0349: DNA-directed DNA polymerase [K02337; EC 2.7.7.7]
Fphi_0843: DNA-directed DNA polymerase [K02338; EC 2.7.7.7]
Fphi_0659: DNA-directed DNA polymerase [K02343; EC 2.7.7.7]
Fphi_0651: DNA polymerase III, delta subunit [K02340; EC 2.7.7.7]
Fphi_0286: DNA polymerase III, delta prime subunit [K02341; EC 2.7.7.7]
Fphi_1632: DNA-directed DNA polymerase [K02342; EC 2.7.7.7]
Fphi_0618: DNA polymerase III (CHI subunit) protein [K02339; EC 2.7.7.7]
Fphi_0636: primosomal protein N' [K04066; EC 5.6.2.4]
